Pantothenate and CoA biosynthesis - Halobacterium sp. NMX12-1
KEGG pathway hanx00770
Organism: Halobacterium sp. NMX12-1 (Prokaryotes > Archaea > Methanobacteriota > Halobacterium)
Genes are placed on KEGG's reference pathway by orthology. The organism may not use every step.
Only part of this genome's gene assignments is listed here.
Class: Metabolism > Metabolism of cofactors and vitamins

Coenzyme A biosynthesis, archaea, 2-oxoisovalerate => 4-phosphopantoate => CoA (module M00914, complete in this genome)
(1) 3-Methyl-2-oxobutanoic acid => 2-Dehydropantoate. 5,10-Methylenetetrahydrofolate + 3-Methyl-2-oxobutanoic acid + H2O <=> Tetrahydrofolate + 2-Dehydropantoate (R01226, EC 2.1.2.11). Catalysed by 3-methyl-2-oxobutanoate hydroxymethyltransferase: panB (ABSL23_13950).
(2) 2-Dehydropantoate <=> (R)-Pantoate. Reaction R02472.
(3) (R)-Pantoate => (R)-4-Phosphopantoate. Reaction R09378.
(4) (R)-4-Phosphopantoate => D-4'-Phosphopantothenate. ATP + (R)-4-Phosphopantoate + beta-Alanine <=> AMP + Diphosphate + D-4'-Phosphopantothenate (R09379, EC 6.3.2.36). Catalysed by 4-phosphopantoate---beta-alanine ligase: ABSL23_06970.
(5) D-4'-Phosphopantothenate => (R)-4'-Phosphopantothenoyl-L-cysteine. CTP + D-4'-Phosphopantothenate + L-Cysteine <=> CMP + Diphosphate + (R)-4'-Phosphopantothenoyl-L-cysteine (R04231, EC 6.3.2.5). Catalysed by phosphopantothenoylcysteine decarboxylase / phosphopantothenate---cysteine ligase: coaBC (ABSL23_08735).
(6) (R)-4'-Phosphopantothenoyl-L-cysteine => Pantetheine 4'-phosphate. (R)-4'-Phosphopantothenoyl-L-cysteine <=> Pantetheine 4'-phosphate + CO2 (R03269, EC 4.1.1.36). Catalysed by phosphopantothenoylcysteine decarboxylase / phosphopantothenate---cysteine ligase: coaBC.
(7) Pantetheine 4'-phosphate <=> Dephospho-CoA. Reaction R03035.
(8) Dephospho-CoA => CoA. Reaction R12608.

Further reactions
- L-Aspartate => beta-Alanine. L-Aspartate <=> beta-Alanine + CO2 (R00489, EC 4.1.1.11). Catalysed by tyrosine decarboxylase / aspartate 1-decarboxylase: mfnA (ABSL23_07320).
- Pyruvate => (S)-2-Acetolactate. (S)-2-Acetolactate + CO2 <=> 2 Pyruvate (R00226, EC 2.2.1.6). Catalysed by acetolactate synthase I/III small subunit: ilvN (ABSL23_15125).
- (S)-2-Acetolactate => (R)-2,3-Dihydroxy-3-methylbutanoate. (R)-2,3-Dihydroxy-3-methylbutanoate + NADP+ <=> (S)-2-Acetolactate + NADPH + H+ (R04439, EC 1.1.1.86). Catalysed by ketol-acid reductoisomerase: ilvC (ABSL23_15120).
- (R)-2,3-Dihydroxy-3-methylbutanoate => 3-Methyl-2-oxobutanoic acid. (R)-2,3-Dihydroxy-3-methylbutanoate <=> 3-Methyl-2-oxobutanoic acid + H2O (R04441, EC 4.2.1.9). Catalysed by dihydroxy-acid dehydratase: ilvD (ABSL23_01285).

Modules complete in this genome
- Valine/isoleucine biosynthesis, pyruvate => valine / 2-oxobutanoate => isoleucine (M00019)
- Coenzyme A biosynthesis, archaea, 2-oxoisovalerate => 4-phosphopantoate => CoA (M00914)
